m9-EX_fru_e:10.0Context_Model (extrevaro/e-merlin): Anaplerotic Reactions
Organism: Escherichia coli str. K-12 substr. MG1655
6 reactions and 8 genes.
The model file names no subsystems; reactions are grouped by the subsystem or pathway that their identifiers have in BiGG, VMH, KEGG or MetaCyc, so a group may be only a fragment of its pathway.

1. Isocitrate lyase (ICL), EC 4.1.3.1
   Isocitrate → Glyoxylate + Succinate  (cytosol)
   Genes: aceA

2. Malate synthase (MALS), EC 2.3.3.9
   Acetyl-CoA + Glyoxylate + H2O → Coenzyme A + L-Malate + H+  (cytosol)
   Genes: glcB or aceB

3. Malic enzyme (NADP) (ME2), EC 1.1.1.40
   L-Malate + Nicotinamide adenine dinucleotide phosphate → CO2 + Nicotinamide adenine dinucleotide phosphate - reduced + Pyruvate  (cytosol)
   Genes: maeB

4. Inorganic diphosphatase (PPA), EC 3.6.1.1
   H2O + Diphosphate → H+ + 2 Phosphate  (cytosol)
   Genes: ppx or umpG or ppa

5. Inorganic triphosphatase (PPA2), EC 3.6.1.25
   H2O + Inorganic triphosphate → H+ + Phosphate + Diphosphate  (cytosol)
   Genes: ppx or umpG

6. Phosphoenolpyruvate carboxykinase (PPCK), EC 4.1.1.49
   ATP C10H12N5O13P3 + Oxaloacetate → ADP C10H12N5O10P2 + CO2 + Phosphoenolpyruvate  (cytosol)
   Genes: pck